One subsystem of SRR9275357.asm1 (Gibbons-Lab/2021_microbiome_course_data), a genome-scale metabolic model of an organism or community that the file does not name: 7 reactions and 3 genes.
The model file names no subsystems; reactions are grouped by the subsystem or pathway that their identifiers have in BiGG, VMH, KEGG or MetaCyc, so a group may be only a fragment of its pathway.

1. Alpha-N-arabinofuranosidase
   Alpha-L-Arabinan (3 subunits) + 2 H2O => 3 L-Arabinose  (extracellular space)
   Genes: k141_46_39

2. D-arabinitol transport in via proton symporter
   D-Arabitol [extracellular space] + H+ [extracellular space] => D-Arabitol [cytosol] + H+ [cytosol]
   Genes: k141_7_38

3. D-arabitol dehydrogenase, EC 1.1.1.11
   D-Arabitol + NAD+ <=> H+ + NADH + D-Xylulose  (cytosol)

4. Arabinose reductase, EC 1.1.1.2, 1.1.1.21
   L-Arabinose + H+ + NADPH => L Arabinitol + NADP+  (cytosol)
   Genes: k141_4_38

5. Ribitol transport in via proton symporter
   H+ [extracellular space] + Ribitol [extracellular space] => H+ [cytosol] + Ribitol [cytosol]
   Genes: k141_7_38

6. Ribitol dehydrogenase, EC 1.1.1.56
   NAD+ + Ribitol <=> H+ + NADH + D-Ribulose  (cytosol)

7. D-ribulokinase (D-ribulose), EC 2.7.1.16, 2.7.1.47
   ATP + D-Ribulose => ADP + H+ + D-Ribulose 5-phosphate  (cytosol)

Subsystem: Pentose and glucuronate interconversions